438033.10 (emmamglass/ProbioticsAndWomensHealth): fatty acid beta-oxidation II (peroxisome)
Organism: Ruminococcus gauvreauii
3 reactions and 5 genes.
The model file names no subsystems; reactions are grouped by the subsystem or pathway that their identifiers have in BiGG, VMH, KEGG or MetaCyc, so a group may be only a fragment of its pathway.
Gene identifiers with a prefix, such as fnu:FN1424, appear to be sequence matches in KEGG and can belong to other species.

reaction | equation | compartment | EC | gene rule | PMID
Acyl-Coa Oxidase | Hexanoyl-CoA + O2 => (2E)-Hexenoyl-CoA + H2O2 | cytosol | 1.3.3.6 | fnu:FN1424 or spoa:EQM13_03815 or psyt:DSAG12_01122 or ova:OBV_03770 or dat:HRM2_17530 | -
Acyl-Coa Oxidase | Myristoyl-CoA + O2 => (2E)-Tetradecenoyl-CoA + H2O2 | cytosol | 1.3.3.6 | psyt:DSAG12_01122 or dat:HRM2_17530 | -
Acyl-Coa Oxidase | O2 + Palmitoyl-CoA => (2E)-Hexadecenoyl-CoA + H2O2 | cytosol | 1.3.3.6 | psyt:DSAG12_01122 or dat:HRM2_17530 | -